One subsystem of ah2.chip9.200301_constrained (YahyaFarooqi/AntiGEM), a genome-scale metabolic model of Bacillus subtilis subsp. subtilis str. 168: 16 reactions and 15 genes.
The model file names no subsystems; reactions are grouped by the subsystem or pathway that their identifiers have in BiGG, VMH, KEGG or MetaCyc, so a group may be only a fragment of its pathway.

1. Aspartate carbamoyltransferase, EC 2.1.3.2
   L-Aspartate + Carbamoyl phosphate -> N-Carbamoyl-L-aspartate + H+ + Phosphate  (cytosol)
   Genes: pyrB

2. Dihydroorotase, EC 3.5.2.3
   N-Carbamoyl-L-aspartate + H+ -> (S)-Dihydroorotate + H2O  (cytosol)
   Genes: pyrC

3. Dihydoorotic acid dehydrogenase  irreversible, EC 1.3.99.11
   (S)-Dihydroorotate + O2 -> Hydrogen peroxide + Orotate  (cytosol)
   Genes: pyrK and pyrD

4. Orotate phosphoribosyltransferase, EC 2.4.2.10
   Orotate + 5-Phospho-alpha-D-ribose 1-diphosphate -> Orotidine 5'-phosphate + Diphosphate  (cytosol)
   Genes: pyrE

5. Orotidine-5'-phosphate decarboxylase, EC 4.1.1.23
   H+ + Orotidine 5'-phosphate -> CO2 + UMP  (cytosol)
   Genes: pyrF

6. Glutamine phosphoribosyldiphosphate amidotransferase, EC 2.4.2.14
   L-Glutamine + H2O + 5-Phospho-alpha-D-ribose 1-diphosphate -> L-Glutamate + Diphosphate + 5-Phospho-beta-D-ribosylamine  (cytosol)
   Genes: purF

7. Phosphoribosylglycinamide synthase, EC 6.3.4.13
   ATP + Glycine + 5-Phospho-beta-D-ribosylamine -> ADP + N1-(5-Phospho-D-ribosyl)glycinamide + H+ + Phosphate  (cytosol)
   Genes: purD

8. Phosphoribosylglycinamide formyltransferase, EC 2.1.2.2
   10-Formyltetrahydrofolate + N1-(5-Phospho-D-ribosyl)glycinamide -> N2-Formyl-N1-(5-phospho-D-ribosyl)glycinamide + H+ + 5,6,7,8-Tetrahydrofolate  (cytosol)
   Genes: purN

9. Phosphoribosylaminoimidazolesuccinocarboxamide synthase, EC 6.3.2.6
   5-amino-1-(5-phospho-D-ribosyl)imidazole-4-carboxylate + L-Aspartate + ATP -> (S)-2-[5-Amino-1-(5-phospho-D-ribosyl)imidazole-4-carboxamido]succinate + ADP + H+ + Phosphate  (cytosol)
   Genes: purC

10. Adenylosuccinate lyase, EC 4.3.2.2
   (S)-2-[5-Amino-1-(5-phospho-D-ribosyl)imidazole-4-carboxamido]succinate -> 5-Amino-1-(5-Phospho-D-ribosyl)imidazole-4-carboxamide + Fumarate  (cytosol)
   Genes: purB

11. Phosphoribosylaminoimidazolecarboxamide formyltransferase, EC 2.1.2.3
   10-Formyltetrahydrofolate + 5-Amino-1-(5-Phospho-D-ribosyl)imidazole-4-carboxamide -> 5-Formamido-1-(5-phospho-D-ribosyl)imidazole-4-carboxamide + 5,6,7,8-Tetrahydrofolate  (cytosol)
   Genes: purH

12. IMP cyclohydrolase, EC 2.1.2.3, 3.5.4.10
   5-Formamido-1-(5-phospho-D-ribosyl)imidazole-4-carboxamide -> H2O + IMP  (cytosol)
   Genes: purH

13. Adenylosuccinate synthase, EC 6.3.4.4
   L-Aspartate + GTP + IMP -> N6-(1,2-Dicarboxyethyl)-AMP + GDP + 2 H+ + Phosphate  (cytosol)
   Genes: purA

14. Adenylsuccinate lyase, EC 4.3.2.2
   N6-(1,2-Dicarboxyethyl)-AMP -> AMP + Fumarate  (cytosol)
   Genes: purB

15. IMP dehydrogenase, EC 1.1.1.205
   H2O + IMP + NAD+ -> H+ + NADH + Xanthosine 5'-phosphate  (cytosol)
   Genes: guaB

16. GMP synthase, EC 6.3.5.2
   ATP + L-Glutamine + H2O + Xanthosine 5'-phosphate -> AMP + L-Glutamate + GMP + 2 H+ + Diphosphate  (cytosol)
   Genes: guaA

Subsystem: Purine and Pyrimidine Biosynthesis